bin.5.permissive (franciscozorrilla/metaGEM): Membrane Lipid Metabolism
Organism: an organism or community that the file does not name
43 reactions and 1 gene.
The model file names no subsystems; reactions are grouped by the subsystem or pathway that their identifiers have in BiGG, VMH, KEGG or MetaCyc, so a group may be only a fragment of its pathway.

1. Acyl-CoA dehydrogenase (hexanoyl-CoA), EC 1.3.99.3
   Flavin adenine dinucleotide oxidized + Hexanoyl-CoA (n-C6:0CoA) ⇌ Flavin adenine dinucleotide reduced + Trans-Hex-2-enoyl-CoA  (cytosol)

2. 3-hydroxyacyl-CoA dehydratase (3-hydroxyhexanoyl-CoA), EC 4.2.1.74
   (S)-3-Hydroxyhexanoyl-CoA ⇌ H2O + Trans-Hex-2-enoyl-CoA  (cytosol)
   Genes: NODE_133_length_4023_cov_3_028478

3. Acyl-CoA dehydrogenase (octanoyl-CoA), EC 1.3.99.3
   Flavin adenine dinucleotide oxidized + Octanoyl-CoA (n-C8:0CoA) ⇌ Flavin adenine dinucleotide reduced + Trans-Oct-2-enoyl-CoA  (cytosol)

4. 3-hydroxyacyl-CoA dehydratase (3-hydroxyoctanoyl-CoA), EC 4.2.1.74
   (S)-3-Hydroxyoctanoyl-CoA ⇌ H2O + Trans-Oct-2-enoyl-CoA  (cytosol)
   Genes: NODE_133_length_4023_cov_3_028478

5. Acyl-CoA dehydrogenase (decanoyl-CoA), EC 1.3.99.3
   Decanoyl-CoA (n-C10:0CoA) + Flavin adenine dinucleotide oxidized ⇌ Trans-Dec-2-enoyl-CoA + Flavin adenine dinucleotide reduced  (cytosol)

6. 3-hydroxyacyl-CoA dehydratase (3-hydroxydecanoyl-CoA), EC 4.2.1.74
   (S)-3-Hydroxydecanoyl-CoA ⇌ Trans-Dec-2-enoyl-CoA + H2O  (cytosol)
   Genes: NODE_133_length_4023_cov_3_028478

7. Acyl-CoA dehydrogenase (dodecanoyl-CoA), EC 1.3.99.3
   Dodecanoyl-CoA (n-C12:0CoA) + Flavin adenine dinucleotide oxidized → Trans-Dodec-2-enoyl-CoA + Flavin adenine dinucleotide reduced  (cytosol)

8. 3-hydroxyacyl-CoA dehydratase (3-hydroxydodecanoyl-CoA), EC 4.2.1.74
   (S)-3-Hydroxydodecanoyl-CoA ⇌ Trans-Dodec-2-enoyl-CoA + H2O  (cytosol)
   Genes: NODE_133_length_4023_cov_3_028478

9. 3-cis-2-trans-enoyl-CoA isomerase, EC 5.3.3.8
   Tetradecenoyl-CoA (n-C14:1CoA) ⇌ Trans-Tetradec-2-enoyl-CoA  (cytosol)
   Genes: NODE_133_length_4023_cov_3_028478

10. 3-hydroxyacyl-CoA dehydratase (3-hydroxytetradecanoyl-CoA), EC 4.2.1.74
   (S)-3-Hydroxytetradecanoyl-CoA ⇌ H2O + Trans-Tetradec-2-enoyl-CoA  (cytosol)
   Genes: NODE_133_length_4023_cov_3_028478

11. 3-cis-2-trans-enoyl-CoA isomerase, EC 5.3.3.8
   Hexadecenoyl-CoA (n-C16:1CoA) ⇌ Trans-Hexadec-2-enoyl-CoA  (cytosol)
   Genes: NODE_133_length_4023_cov_3_028478

12. 3-hydroxyacyl-CoA dehydratase (3-hydroxyhexadecanoyl-CoA), EC 4.2.1.74
   (S)-3-Hydroxyhexadecanoyl-CoA ⇌ H2O + Trans-Hexadec-2-enoyl-CoA  (cytosol)
   Genes: NODE_133_length_4023_cov_3_028478

13. 3-cis-2-trans-enoyl-CoA isomerase, EC 5.3.3.8
   Octadecenoyl-CoA (n-C18:1CoA) ⇌ Trans-Octadec-2-enoyl-CoA  (cytosol)
   Genes: NODE_133_length_4023_cov_3_028478

14. 3-hydroxyacyl-CoA dehydratase (3-hydroxyoctadecanoyl-CoA), EC 4.2.1.134
   (S)-3-Hydroxyoctadecanoyl-CoA ⇌ H2O + Trans-Octadec-2-enoyl-CoA  (cytosol)
   Genes: NODE_133_length_4023_cov_3_028478

15. Acetyl-CoA C-acetyltransferase, EC 2.3.1.9
   2 Acetyl-CoA ⇌ Acetoacetyl-CoA + Coenzyme A  (cytosol)

16. 3-hydroxyacyl-CoA dehydrogenase (acetoacetyl-CoA), EC 1.1.1.35
   Acetoacetyl-CoA + H+ + Nicotinamide adenine dinucleotide - reduced ⇌ (S)-3-Hydroxybutanoyl-CoA + Nicotinamide adenine dinucleotide  (cytosol)
   Genes: NODE_133_length_4023_cov_3_028478

17. 3-hydroxyacyl-CoA dehydratase (3-hydroxybutanoyl-CoA), EC 4.2.1.55
   (S)-3-Hydroxybutanoyl-CoA ⇌ Crotonoyl-CoA + H2O  (cytosol)
   Genes: NODE_133_length_4023_cov_3_028478

18. 3-hydroxyacyl-CoA dehydrogenase (acetoacetyl-CoA), EC 1.1.1.35
   (S)-3-Hydroxybutanoyl-CoA + Nicotinamide adenine dinucleotide → Acetoacetyl-CoA + H+ + Nicotinamide adenine dinucleotide - reduced  (cytosol)
   Genes: NODE_133_length_4023_cov_3_028478

19. Acetyl-CoA C-acyltransferase (butanoyl-CoA) (r), EC 2.3.1.9
   Acetyl-CoA + Butanoyl-CoA ⇌ 3-Oxohexanoyl-CoA + Coenzyme A  (cytosol)

20. 3-hydroxyacyl-CoA dehydrogenase (3-oxohexanoyl-CoA), EC 1.1.1.35
   3-Oxohexanoyl-CoA + H+ + Nicotinamide adenine dinucleotide - reduced ⇌ (S)-3-Hydroxyhexanoyl-CoA + Nicotinamide adenine dinucleotide  (cytosol)
   Genes: NODE_133_length_4023_cov_3_028478

21. 3-hydroxyacyl-CoA dehydrogenase (3-oxohexanoyl-CoA), EC 1.1.1.35
   (S)-3-Hydroxyhexanoyl-CoA + Nicotinamide adenine dinucleotide → 3-Oxohexanoyl-CoA + H+ + Nicotinamide adenine dinucleotide - reduced  (cytosol)
   Genes: NODE_133_length_4023_cov_3_028478

22. Acetyl-CoA C-acyltransferase (hexanoyl-CoA) (r), EC 2.3.1.9
   Acetyl-CoA + Hexanoyl-CoA (n-C6:0CoA) ⇌ 3-Oxooctanoyl-CoA + Coenzyme A  (cytosol)

23. 3-hydroxyacyl-CoA dehydrogenase (3-oxooctanoyl-CoA), EC 1.1.1.35
   3-Oxooctanoyl-CoA + H+ + Nicotinamide adenine dinucleotide - reduced ⇌ (S)-3-Hydroxyoctanoyl-CoA + Nicotinamide adenine dinucleotide  (cytosol)
   Genes: NODE_133_length_4023_cov_3_028478

24. 3-hydroxyacyl-CoA dehydrogenase (3-oxooctanoyl-CoA), EC 1.1.1.35
   (S)-3-Hydroxyoctanoyl-CoA + Nicotinamide adenine dinucleotide → 3-Oxooctanoyl-CoA + H+ + Nicotinamide adenine dinucleotide - reduced  (cytosol)
   Genes: NODE_133_length_4023_cov_3_028478

25. Acetyl-CoA C-acyltransferase (octanoyl-CoA) (r), EC 2.3.1.9
   Acetyl-CoA + Octanoyl-CoA (n-C8:0CoA) ⇌ 3-Oxodecanoyl-CoA + Coenzyme A  (cytosol)

26. 3-hydroxyacyl-CoA dehydrogenase (3-oxodecanoyl-CoA), EC 1.1.1.35
   3-Oxodecanoyl-CoA + H+ + Nicotinamide adenine dinucleotide - reduced ⇌ (S)-3-Hydroxydecanoyl-CoA + Nicotinamide adenine dinucleotide  (cytosol)
   Genes: NODE_133_length_4023_cov_3_028478

27. 3-hydroxyacyl-CoA dehydrogenase (3-oxodecanoyl-CoA), EC 1.1.1.35
   (S)-3-Hydroxydecanoyl-CoA + Nicotinamide adenine dinucleotide → 3-Oxodecanoyl-CoA + H+ + Nicotinamide adenine dinucleotide - reduced  (cytosol)
   Genes: NODE_133_length_4023_cov_3_028478

28. Acetyl-CoA C-acyltransferase (dodecanoyl-CoA) (r), EC 2.3.1.9
   Acetyl-CoA + Dodecanoyl-CoA (n-C12:0CoA) ⇌ 3-Oxotetradecanoyl-CoA + Coenzyme A  (cytosol)

29. 3-hydroxyacyl-CoA dehydrogenase (3-oxotetradecanoyl-CoA), EC 1.1.1.35
   3-Oxotetradecanoyl-CoA + H+ + Nicotinamide adenine dinucleotide - reduced ⇌ (S)-3-Hydroxytetradecanoyl-CoA + Nicotinamide adenine dinucleotide  (cytosol)
   Genes: NODE_133_length_4023_cov_3_028478

30. 3-hydroxyacyl-CoA dehydrogenase (3-oxotetradecanoyl-CoA), EC 1.1.1.35
   (S)-3-Hydroxytetradecanoyl-CoA + Nicotinamide adenine dinucleotide → 3-Oxotetradecanoyl-CoA + H+ + Nicotinamide adenine dinucleotide - reduced  (cytosol)
   Genes: NODE_133_length_4023_cov_3_028478

31. Acetyl-CoA C-acyltransferase (tetradecanoyl-CoA) (r), EC 2.3.1.9
   Acetyl-CoA + Tetradecanoyl-CoA (n-C14:0CoA) ⇌ 3-Oxohexadecanoyl-CoA + Coenzyme A  (cytosol)

32. 3-hydroxyacyl-CoA dehydrogenase (3-oxohexadecanoyl-CoA), EC 1.1.1.35
   3-Oxohexadecanoyl-CoA + H+ + Nicotinamide adenine dinucleotide - reduced ⇌ (S)-3-Hydroxyhexadecanoyl-CoA + Nicotinamide adenine dinucleotide  (cytosol)
   Genes: NODE_133_length_4023_cov_3_028478

33. 3-hydroxyacyl-CoA dehydrogenase (3-oxohexadecanoyl-CoA), EC 1.1.1.35
   (S)-3-Hydroxyhexadecanoyl-CoA + Nicotinamide adenine dinucleotide → 3-Oxohexadecanoyl-CoA + H+ + Nicotinamide adenine dinucleotide - reduced  (cytosol)
   Genes: NODE_133_length_4023_cov_3_028478

34. Acetyl-CoA acyltransferase (hexadecanoyl-CoA), (r)
   3-Oxooctadecanoyl-CoA + Coenzyme A ⇌ Acetyl-CoA + Palmitoyl-CoA (n-C16:0CoA)  (cytosol)

35. Acetyl-CoA carboxylase, EC 6.4.1.2
   Acetyl-CoA + ATP + Bicarbonate → ADP + H+ + Malonyl-CoA + Phosphate  (cytosol)

36. Malonyl-CoA-ACP transacylase, EC 2.3.1.86
   Acyl carrier protein + Malonyl-CoA ⇌ Coenzyme A + Malonyl-[acyl-carrier protein]  (cytosol)

37. Fatty acid biosynthesis (n-C16:1)
   Acetoacetyl-ACP + 19 H+ + 6 Malonyl-[acyl-carrier protein] + 13 Nicotinamide adenine dinucleotide phosphate - reduced → 6 Acyl carrier protein + 6 CO2 + 7 H2O + Cis-hexadec-9-enoyl-[acyl-carrier protein] (n-C16:1) + 13 Nicotinamide adenine dinucleotide phosphate  (cytosol)

38. Fatty acid biosynthesis (n-C18:1)
   Acetoacetyl-ACP + 22 H+ + 7 Malonyl-[acyl-carrier protein] + 15 Nicotinamide adenine dinucleotide phosphate - reduced → 7 Acyl carrier protein + 7 CO2 + 8 H2O + 15 Nicotinamide adenine dinucleotide phosphate + Cis-octadec-11-enoyl-[acyl-carrier protein] (n-C18:1)  (cytosol)

39. Beta-ketoacyl-ACP synthase (2), EC 2.3.1.180
   Acetyl-CoA + H+ + Malonyl-[acyl-carrier protein] → Acetoacetyl-ACP + CO2 + Coenzyme A  (cytosol)

40. 3-hydroxyacyl-CoA dehydrogenase (3-oxododecanoyl-CoA), EC 1.1.1.35
   3-Oxododecanoyl-CoA + H+ + Nicotinamide adenine dinucleotide - reduced ⇌ (S)-3-Hydroxydodecanoyl-CoA + Nicotinamide adenine dinucleotide  (cytosol)
   Genes: NODE_133_length_4023_cov_3_028478

41. 3-hydroxyacyl-CoA dehydrogenase (3-oxododecanoyl-CoA), EC 1.1.1.35
   (S)-3-Hydroxydodecanoyl-CoA + Nicotinamide adenine dinucleotide → 3-Oxododecanoyl-CoA + H+ + Nicotinamide adenine dinucleotide - reduced  (cytosol)
   Genes: NODE_133_length_4023_cov_3_028478

42. 3-hydroxyacyl-CoA dehydrogenase (3-oxooctadecanoyl-CoA), peroxisomal, EC 1.1.1.35
   3-Oxooctadecanoyl-CoA + H+ + Nicotinamide adenine dinucleotide - reduced ⇌ (S)-3-Hydroxyoctadecanoyl-CoA + Nicotinamide adenine dinucleotide  (cytosol)
   Genes: NODE_133_length_4023_cov_3_028478

43. 3-hydroxyacyl-CoA dehydrogenase (3-oxooctadecanoyl-CoA), EC 1.1.1.35
   (S)-3-Hydroxyoctadecanoyl-CoA + Nicotinamide adenine dinucleotide → 3-Oxooctadecanoyl-CoA + H+ + Nicotinamide adenine dinucleotide - reduced  (cytosol)
   Genes: NODE_133_length_4023_cov_3_028478